One subsystem of KBase model GCF_000196695.1, a genome-scale metabolic model of Rhodococcus equi 103S: 14 reactions and 19 genes.
The model file names no subsystems; reactions are grouped by the subsystem or pathway that their identifiers have in BiGG, VMH, KEGG or MetaCyc, so a group may be only a fragment of its pathway.

- NAD + cis-3-(3-Carboxyethenyl)-3,5-cyclohexadiene-1,2-diol <-> NADH + H+ + 2,3-dihydroxicinnamic acid in the cytosol. (2E)-3-(cis-5,6-dihydroxycyclohexa-1,3-dien-1-yl)prop-2-enoate:NAD+ oxidoreductase (EC 1.3.1.87), encoded by REQ_RS17210.
- O2 + 2,3-dihydroxicinnamic acid -> H+ + 2-Hydroxy-6-ketononatrienedioate in the cytosol. 2,3-dihydroxycinnamate 1,2-dioxygenase (EC 1.13.11.16), encoded by REQ_RS14825 and REQ_RS17255.
- H2O + H+ + 2-Phenylacetamide <-> NH3 + PACT in the cytosol. 2-phenylacetamide amidohydrolase (EC 3.5.1.4), encoded by REQ_RS12995.
- NADH + O2 + H+ + Melilotate -> H2O + NAD + 2,3-Dihydroxyphenylpropanoate in the cytosol. 3-(2-hydroxyphenyl)propanoate,NADH2:oxygen oxidoreductase(3-hydroxylating) (EC 1.14.13.4), encoded by REQ_RS14815.
- O2 + 2,3-Dihydroxyphenylpropanoate -> H+ + 2-Hydroxy-6-oxonona-2,4-diene-1,9-dioate in the cytosol. 2,3-dihydroxypheylpropionate 1,2-dioxygenase (EC 1.13.11.16), encoded by REQ_RS14825 and REQ_RS17255.
- NAD + cis-3-(3-carboxyethyl)-3,5-cyclohexadiene-1,2-diol <-> NADH + H+ + 2,3-Dihydroxyphenylpropanoate in the cytosol. 3-(cis-5,6-dihydroxycyclohexa-1,3-dien-1-yl)propanoate:NAD+ oxidoreductase (EC 1.3.1.87), encoded by REQ_RS17210.
- NADH + O2 + H+ + Phenylpropanoate -> NAD + cis-3-(3-carboxyethyl)-3,5-cyclohexadiene-1,2-diol in the cytosol. 3-phenylpropanoate,NADH:oxygen oxidoreductase (2,3-hydroxylating) (EC 1.14.12.19), encoded by REQ_RS17190.
- NAD + 4 H+ + (3S)-3-Hydroxyadipyl-CoA <-> NADH + 3-Oxoadipyl-CoA in the cytosol. (S)-3-hydroxyacyl-CoA:NAD+ oxidoreductase (EC 1.1.1.157, 1.1.1.35), encoded by REQ_RS01865 and REQ_RS20890 and REQ_RS03575 and REQ_RS10025 and REQ_RS18805 and REQ_RS06945 and REQ_RS00605.
- Pyruvate + Acetaldehyde <-> 4-Hydroxy-2-oxovalerate in the cytosol. 4-hydroxy-2-oxopentanoate pyruvate-lyase (acetaldehyde-forming) (EC 4.1.3.39), encoded by REQ_RS20575.
- NADH + O2 + H+ + 3-Coumaric acid -> H2O + NAD + 2,3-dihydroxicinnamic acid in the cytosol. (2E)-3-(3-hydroxyphenyl)prop-2-enoate,NADH:oxygen oxidoreductase (2-hydroxylating) (EC 1.14.13.127), encoded by REQ_RS14815.
- H2O + Oxopent-4-enoate -> 4-Hydroxy-2-oxovalerate in the cytosol. 2-oxopent-4-enoate hydratase (EC 4.2.1.80), encoded by REQ_RS20585.
- NADH + O2 + H+ + Dihydro-3-coumaric acid -> H2O + NAD + 2,3-Dihydroxyphenylpropanoate in the cytosol. 3-(3-hydroxyphenyl)propanoate,NADH:oxygen oxidoreductase (2-hydroxylating) (EC 1.14.13.127), encoded by REQ_RS14815.
- 2-Oxoglutarate + L-Phenylalanine <-> L-Glutamate + Phenylpyruvate in the cytosol. L-Phenylalanine:2-oxoglutarate aminotransferase (EC 2.6.1.1, 2.6.1.5, 2.6.1.57), encoded by REQ_RS01295 and REQ_RS20540 and REQ_RS13120.
- O2 + Phenylpyruvate -> CO2 + 2-Hydroxyphenylacetate in the cytosol. Phenylpyruvate:oxygen oxidoreductase (hydroxylating,decarboxylating) (EC 1.13.11.27), encoded by REQ_RS21865.

Genes: REQ_RS17210, REQ_RS12995, REQ_RS14815, REQ_RS14825, REQ_RS17255, REQ_RS21865, REQ_RS17190, REQ_RS01865, REQ_RS20890, REQ_RS03575, REQ_RS10025, REQ_RS18805, REQ_RS06945, REQ_RS00605, REQ_RS20575, REQ_RS20585, REQ_RS01295, REQ_RS20540, REQ_RS13120

Subsystem: Phenylalanine metabolism